Citric acid cycle in an organism or community that the file does not name
Subsystem of Aphid Buchnera Hamiltonella multi-compartment model (na423/Aphid_symbiosis), a genome-scale metabolic model of an organism or community that the file does not name. It holds 22 reactions and 27 genes.

- Fumarate + H2O ⇌ L-Malate in the aphid. APBCAPI_FUM (EC 4.2.1.2), encoded by ACYPI007258.
- L-Malate + NAD+ ⇌ H+ + NADH + Oxaloacetate in the aphid. APBCAPI_MDH (EC 1.1.1.37), encoded by ACYPI001355.
- GTP + Oxaloacetate → CO2 + GDP + Phosphoenolpyruvate in the aphid. APBCAPI_PEPCK (EC 4.1.1.32), encoded by ACYPI001978.
- Acetyl-CoA + H2O + Oxaloacetate → Citrate + CoA + H+ in the aphid. APBCAPI_CS (EC 2.3.3.1), encoded by ACYPI003625 and NP_001153852.
- Citrate ⇌ cis-Aconitate + H2O in the aphid. APBCAPI_ACONTa (EC 4.2.1.3), encoded by ACYPI008211.
- cis-Aconitate + H2O ⇌ Isocitrate in the aphid. APBCAPI_ACONTb (EC 4.2.1.3), encoded by ACYPI008211.
- Isocitrate + NADP+ ⇌ 2-Oxoglutarate + CO2 + NADPH in the aphid. APBCAPI_ICDHyr (EC 1.1.1.42), encoded by ACYPI001272.
- 2-Oxoglutarate + CoA + NAD+ → CO2 + NADH + Succinyl-CoA in the aphid. APBCAPI_AKGDH (EC 1.2.4.2), encoded by ACYPI008804 and ACYPI003581 and ACYPI003489.
- Isocitrate + NAD+ → 2-Oxoglutarate + CO2 + NADH in the aphid. APBCAPI_ICDH (EC 1.1.1.41), encoded by ACYPI003125.
- ATP + Bicarbonate + Pyruvate ⇌ ADP + H+ + Oxaloacetate + Phosphate in the aphid. APBCAPI_PCr (EC 6.4.1.1), encoded by ACYPI003282.
- CoA + GTP + Succinate → GDP + Phosphate + Succinyl-CoA in the aphid. APBCAPI_SUCL_gdp (EC 6.2.1.4, 6.2.1.5), encoded by ACYPI009250.
- ATP + CoA + Succinate → ADP + Phosphate + Succinyl-CoA in the aphid. APBCAPI_SUCL_adp (EC 6.2.1.4, 6.2.1.5), encoded by ACYPI009462.
- L-Malate ⇌ Fumarate + H2O in the hamiltonella. HAMIHAM_FUM (EC 4.2.1.2), encoded by PROKKA_01348.
- Fumarate + Menaquinol 8 → Menaquinone 8 + Succinate in the hamiltonella. HAMIHAM_FRD2 (EC 1.3.5.4), encoded by (PROKKA_00195 and PROKKA_00194) or (PROKKA_00192 and PROKKA_00193).
- ATP + CoA + Succinate → ADP + Phosphate + Succinyl-CoA in the hamiltonella. HAMIHAM_SUCOAS (EC 6.2.1.5), encoded by PROKKA_01160 and PROKKA_01756.
- Ubiquinone-8 + Succinate → Fumarate + Ubiquinol-8 in the hamiltonella. HAMIHAM_SUCDi (EC 1.3.5.1), encoded by (PROKKA_00195 and PROKKA_00194) or (PROKKA_00192 and PROKKA_00193).
- L-Malate + NAD+ → H+ + NADH + Oxaloacetate in the hamiltonella. HAMIHAM_MDH (EC 1.1.1.299, 1.1.1.37), encoded by PROKKA_00006.
- Acetyl-CoA + H2O + Oxaloacetate → Citrate + CoA + H+ in the hamiltonella. HAMIHAM_CS (EC 2.3.3.1), encoded by PROKKA_00196.
- Citrate ⇌ cis-Aconitate + H2O in the hamiltonella. HAMIHAM_ACONTa (EC 4.2.1.3), encoded by PROKKA_01106.
- cis-Aconitate + H2O ⇌ Isocitrate in the hamiltonella. HAMIHAM_ACONTb (EC 4.2.1.3), encoded by PROKKA_01106.
- Isocitrate + NADP+ → 2-Oxoglutarate + CO2 + NADPH in the hamiltonella. HAMIHAM_ICDHyr (EC 1.1.1.42), encoded by PROKKA_00481. Closed in the default model.
- 2-Oxoglutarate + CoA + NAD+ → CO2 + NADH + Succinyl-CoA in the hamiltonella. HAMIHAM_AKGDH (EC 1.2.4.2, 2.3.1.61, 1.8.1.4), encoded by PROKKA_00191 and PROKKA_00190.